One subsystem of Path2Models BMID000000142792, a genome-scale metabolic model of Chlamydia trachomatis L1/224: 1 reaction and 4 genes.
The model assigns no subsystems; reactions are grouped by the KEGG pathway of their KEGG reaction, so a group may be only a fragment of its pathway. Arrows are two-way because the pipeline did not curate directions.

1. Acetyl-CoA:carbon-dioxide ligase (ADP-forming), EC 6.4.1.2
   H(+) + malonyl-CoA(5-) + ADP + phosphate ⇌ acetyl-CoA(4-) + ATP + bicarbonate  (intracellular)
   Genes: L1224_00125 or L1224_00126 or L1224_00270 or L1224_00298

Genes: L1224_00125, L1224_00126, L1224_00270, L1224_00298

Subsystem: Aflatoxin biosynthesis